# De Novo Triacylglycerol Biosynthesis TG(10:0/a-15:0/17:0) (SMP0158770)

Organism: Bos taurus
Category: Metabolite Pathway / Metabolic
Propagated by homology from SMP0031956

## Reactions among these elements
1. Dihydroxyacetone phosphate + NADH => Glycerol 3-phosphate + NAD; enzyme: Glycerol-3-phosphate dehydrogenase [NAD(+)], cytoplasmic (GPD1)
2. Decanoyl-CoA + Glycerol 3-phosphate => Coenzyme A + LysoPA(10:0/0:0); enzyme: Glycerol-3-phosphate acyltransferase (GNPAT), glycerol-3-phosphate acyltransferase
3. LysoPA(10:0/0:0) + Anteisopentadecanoyl-CoA => Coenzyme A + PA(10:0/a-15:0); enzyme: 1-Acyl-sn-glycerol-3-phosphate acyltransferase (AGPAT1)
4. PA(10:0/a-15:0) + Water => DG(10:0/a-15:0/0:0) + Phosphate; enzyme: Phosphatidate phosphatase
5. DG(10:0/a-15:0/0:0) + Heptadecanoyl-CoA => TG(10:0/a-15:0/17:0) + Coenzyme A; enzyme: Diacylglycerol O-acyltransferase

## Proteins
Glycerol-3-phosphate dehydrogenase [NAD(+)], cytoplasmic (GPD1, Q5EA88)

## Metabolites
Anteisopentadecanoyl-CoA; Coenzyme A; Decanoyl-CoA; DG(10:0/a-15:0/0:0); Dihydroxyacetone phosphate; Glycerol 3-phosphate; Heptadecanoyl-CoA; Hydrogen Ion; LysoPA(10:0/0:0); NAD; NADH; PA(10:0/a-15:0); Phosphate; TG(10:0/a-15:0/17:0); Water

## Description
A triglyceride (TG, triacylglycerol, TAG, or triacylglyceride) is an ester derived from glycerol and three fatty acids. Triglycerides are the main constituents of body fat in humans and other animals, as well as vegetable fat. They are also present in the blood to enable the bidirectional transference of adipose fat and blood glucose from the liver, and are a major component of human skin oils. (Wikipedia) De novo biosynthesis of triglycerides is also known as the phosphatidic acid pathway, and it is mainly associated with the liver and adipose tissue. All membrane-localized enzymes are coloured dark green in the image. First, dihydroxyacetone phosphate (or glycerone phosphate) from glycolysis is used by the cytosolic enzyme glycerol-3-phosphate dehydrogenase [NAD(+)] to synthesize sn-glycerol 3-phosphate. Second, the mitochondrial outer membrane enzyme glycerol-3-phosphate acyltransferase esterifies an acyl-group to the sn-1 position of sn-glycerol 3-phosphate to form 1-acyl-sn-glycerol 3-phosphate (lysophosphatidic acid or LPA). The next three steps are localized to the endoplasmic reticulum membrane. The enzyme 1-acyl-sn-glycerol-3-phosphate acyltransferase converts LPA into phosphatidic acid (1,2-diacyl-sn-glycerol 3-phosphate) by esterifying an acyl-group to the sn-2 position of the glycerol backbone. Next, magnesium-dependent phosphatidate phosphatase catalyzes the conversion of phosphatidic acid into diacylglycerol. Last, the enzyme diacylglycerol O-acyltransferase synthesizes triacylglycerol from diacylglycerol and a fatty acyl-CoA.

## References
PMID 16305752, PMID 16276094, PMID 11860120, PMID 19393038, PMID 11827942, PMID 12077321